AGORA2 Shigella flexneri 1485 80: Propanoate metabolism
Organism: Shigella flexneri 1485 80
5 reactions and 10 genes.

1. Acetoacetyl Coenzyme A:Acetate Coa-Transferase (AACOAT), EC 6.2.1.16
   Acetoacetate + ATP + CoA -> Acetoacetyl-CoA + AMP + Diphosphate  (cytosol)
   Genes: unknown gene and SF148580_RS08585

2. Methylmalonyl-CoA mutase (MMM2r), EC 5.4.99.2
   Succinyl-CoA <-> (R)-methylmalonyl-CoA(5-)  (cytosol)
   Genes: SF148580_RS17400 or SF148580_RS17405

3. 2-Oxobutanoate formate lyase (OBTFL), EC 2.3.1.54
   2-Oxobutanoate + CoA -> Formate + Propanoyl-CoA  (cytosol)
   Genes: (SF148580_RS20735 or SF148580_RS13275 or SF148580_RS13270 or SF148580_RS17925 or SF148580_RS04855) or SF148580_RS17925

4. Phosphate acetyltransferase (PTA2), EC 2.3.1.8
   phosphate + Propanoyl-CoA -> CoA + Propanoyl phosphate  (cytosol)
   Genes: SF148580_RS14145

5. Propionate kinase (PPAKr), EC 2.7.2.1
   ADP + Propanoyl phosphate <-> ATP + Propionate  (cytosol)
   Genes: SF148580_RS14140

Genes: SF148580_RS08585, SF148580_RS17400, SF148580_RS17405, SF148580_RS20735, SF148580_RS13275, SF148580_RS13270, SF148580_RS17925, SF148580_RS04855, SF148580_RS14140, SF148580_RS14145